Extracellular exchange in Escherichia coli (genome 562.28203)
Subsystem of BiGGr 562_28203, a genome-scale metabolic model of Escherichia coli (genome 562.28203). It holds 331 reactions.
The model file names no subsystems; reactions are grouped by the subsystem or pathway that their identifiers have in BiGG, VMH, KEGG or MetaCyc, so a group may be only a fragment of its pathway.

Boundary reactions, extracellular space, both ways: hydrogenphosphate; carbon dioxide; iron(3+); hydron; manganese(2+); iron(2+); D-glucopyranose; zinc(2+); magnesium(2+); cob(I)alamin(1-); calcium(2+); nickel(2+); copper(2+); selenate; cobalt(2+); water; molybdate; sulfate; ammonium; potassium(1+); sodium(1+); chloride; dioxygen; tungstate; selenite(2-).
Boundary reactions, extracellular space, leaves the system: L-methionine; L-methionine (S)-S-oxide; N-acetyl-D-glucosamine; cellobiose; (R)-carnitine; hypoxanthine; L-isoleucine zwitterion; choline; (S)-lactate; L-leucine zwitterion; D-gluconate; nitrate; L-ornithinium(1+); L-glutamine; L-proline; glycerol; D-mannopyranose; adenine; gamma-aminobutyric acid; acetate; 2-oxoglutarate(2-); L-alanine; L-argininium(1+); L-aspartate(1-); pyruvate; succinate(2-); thymidine; D-ribofuranose; L-tyrosine; cytidine; 2'-deoxycytidine; fumarate(2-); D-glucitol; L-glutamate(1-); guanine; biotinate; 1,4-butanediammonium; spermidine(3+); thymine; xanthosine; 1-(5-hydroxy-2-oxo-2,3-dihydroimidazol-4-yl)urea; uracil; L-valine zwitterion; 7H-xanthine; 2'-deoxyguanosine; aldehydo-L-arabinose; beta-D-fructofuranose; alpha-D-galactose; D-xylopyranose; 2'-deoxyuridine; formate; glycine; dihydrogen; L-lysinium(1+); L-serine; thiamine(1+); L-tryptophan zwitterion; 2'-deoxyinosine; FMN; glutathione disulfide(2-); trimethylamine N-oxide; acetaldehyde; melibiose; sucrose; alpha,alpha-trehalose; palmitoleate; (R)-lactate; myristoleate; hydrogen sulfide; glutathionate(1-); meso-2,6-diaminopimelic acid dizwitterion; N-acetyl-beta-neuraminate; adenosine 5'-monophosphate(2-); dihydroxyacetone; alpha-L-fucose; D-Methionine; L-tartrate(2-); taurine; Maltopentaose; D-glyceraldehyde; D-glucopyranuronate; NMN(-); carbamimidic acid; beta-D-fructofuranose 6-phosphate(2-); L-rhamnopyranose; tetradecanoate; glycolate; D-glucopyranose 6-phosphate(2-); 2-dehydro-3-deoxy-D-gluconate; S-methyl-L-methionine; galactarate(2-); L-idonate; 3H-indole; trans-3-coumarate; acetoacetate; N-acetyl-D-mannosamine; aldehydo-D-galacturonate; adenosine; inosine; sn-glycerol 3-phosphate(2-); butyrate; lactose; octadecanoate; nicotinate; 2'-deoxyadenosine; D-serine; alpha-D-glucosamine 6-phosphate(1-); cadaverine(2+); oleate; cyanate; D-galactonate; glycine betaine; sulfite; L-ascorbic acid; beta-alanine; agmatinium(2+); myo-inositol hexakisphosphate(12-); hydrogenphosphite; hexanoate; L-lyxopyranose; N-Acetylmuramate; decanoate; aldehydo-D-allose; octanoate; 4-(trimethylammonio)butanoate; L-xylulose; GDP(3-); GTP(4-); trimethylammonium; D-fructofuranuronate; Maltotriose; cobinamide; Aerobactin; Coprogen; methane; cobamamide; propionate; nitric oxide; Flavin adenine dinucleotide oxidized; methanol; Fe(III)dicitrate; Fe(III)hydroxamate; Ferrichrome; Fe-enterobactin; Generic ferrioxamine-Fe-III; 3'-AMP(2-); guanosine 3'-monophosphate(2-); 3'-UMP(2-); D-glycerate; (enterobacterial common antigen)x4 core oligosaccharide lipid A.
Boundary reactions, extracellular space, leaves the system: (R)-malate(2-); mercury(2+); ferroheme b(2-); methanesulfonate; 2',3'-cyclic AMP(1-); 2',3'-cyclic GMP(1-); 2',3'-cyclic UMP(1-); sulfonatoacetate; butane-1-sulfonate; ethanesulfonate; tyraminium; IMP(2-); Fe(III)hydoxamate, unloaded; 2,3-diaminopropionate; cadmium(2+); enterobactin; Ferrichrome minus Fe(III); L-cysteinylglycine zwitterion; N,N'-diacetylchitobiose; guanosine 5'-monophosphate(2-); hydrogen peroxide; uridine 5'-monophosphate(2-); pyridoxaminium(1+); fructosyllysine(1+); Phosphoethanolamine KDO(2)-lipid (A); Hepta-acylated core oligosaccharide lipid A (E. coli); ethanolaminium(1+); hexadecanoate; D-glucarate(2-); D-alanine; D-mannitol; maltose; (R)-pantothenate; L-asparagine; citrate(3-); (S)-malate(2-); nitrite; 2-ammonio-2-deoxy-D-glucopyranose; myo-inositol; L-phenylalanine zwitterion; L-threonine zwitterion; uridine; dodecanoate; D-ribofuranose 5-phosphate(2-); glycerol 2-phosphate(2-); Hepta-acylated KDO(2)-lipid (A); cytidine 5'-monophosphate(2-); Maltohexaose; cytosine; ethanol; glycerophosphatidylethanolamine; phenylacetaldehyde; L-histidine zwitterion; dimethyl sulfoxide; (S)-propane-1,2-diol; 3-phenylpropionate; N-acetyl-alpha-D-glucosamine 1-phosphate(2-); galactitol; 1-phosphonato-alpha-D-glucuronate(3-); O-phosphonato-L-threonine(2-); formaldehyde; pyridoxine; N-acetyl-alpha-D-galactosamine; sulfur dioxide; dimethyl sulfide; N-acetyl-alpha-D-galactosamine 1-phosphate(2-); hydrogen cyanide; O(4)-phosphonatotyrosine(2-); UDP-N-acetyl-alpha-D-glucosamine(2-); UDP-N-acetyl-alpha-D-galactosamine(2-); UDP-alpha-D-glucose(2-); UDP-alpha-D-galactose(2-); UDP-alpha-D-glucuronate(3-); 1,4-alpha-D-glucan; O-phosphonato-L-serine(2-); 5'-xanthylate(2-); 2'-deoxyadenosine 5'-monophosphate(2-); 2'-deoxyinosine 5'-phosphate(2-); isethionate; arsenite(3-); thiocyanate; Ferric 2,3-dihydroxybenzoylserine; Ferroxamine minus Fe(3); choline alfoscerate; sn-glycero-3-phosphoglycerol(1-); 1-(sn-glycero-3-O-phosphonato)-1D-myo-inositol; sn-glycero-3-phosphoserine(1-); 2-phenylethanaminium; 3,4-dihydroxyphenylacetaldehyde; L-cysteine zwitterion; guanosine; orotate; 2-(alpha-D-mannosyl)-D-glycerate; L-methionine (R)-S-oxide; 2'-deoxyguanosine 5'-monophosphate(2-); (4-hydroxyphenyl)acetaldehyde; 3-(3-hydroxyphenyl)propanoate; alpha-D-mannose 6-phosphate(2-); Thiosulfate; dinitrogen oxide; Maltotetraose; D-alanyl-D-alanine zwitterion; dTMP(2-); (R)-lipoic acid; pyridoxal; D-glucopyranose 1-phosphate(2-); L-prolinylglycine zwitterion; beta-D-galactose; dUMP(2-); (R)-propane-1,2-diol; superoxide; alpha-D-galactose 1-phosphate(2-); 2'-deoxycytosine 5'-monophosphate(2-); 2',3'-cyclic CMP(1-); 3'-CMP(2-); 7H-purine-2,6,8-triol; shikimate; Coprogen unloaded (no Fe(III)); silver(1+); D-cysteine zwitterion; O-acetyl-L-serine; copper(1+); aerobactinate(3-); dopaminium(1+); D-tartrate(2-); L-galactonate; L-homoserine; (S)-carnitine; L-alanine-D-glutamate-meso-2,6-diaminoheptanedioate-D-alanine; 5-dehydro-D-gluconate; L-alanine-D-glutamate-meso-2,6-diaminoheptanedioate; psicosyllysine(1+); N-Acetyl-D-glucosamine(anhydrous)N-Acetylmuramic acid; propanal; L-alanyl-D-glutamate(1-); S-methyl-5-thio-D-ribofuranose; L-alanyl-L-glutamate(1-); tetracycline zwitterion; minocycline zwitterion; hydroquinone O-beta-D-glucopyranoside; D-xylonate; (2R,4S)-2-methyltetrahydrofuran-2,3,3,4-tetrol; doxorubicin; 3-sulfopropanediol(1-); caesium(1+); Fusidic acid; methylphosphonate(1-); chloramphenicol; novobiocin; 2-deoxy-D-glucopyranose.
Boundary reactions, extracellular space, leaves the system: 6-sulfo-alpha-D-quinovose(1-); N-(4-aminobenzoyl)-L-glutamate; rifampicin; 1-O-methyl-Beta-D-glucuronate; (-)-quinic acid; 3-hydroxypropionate.